AGORA2 Enterobacter mori 800721 17: Pyrimidine synthesis
Organism: Enterobacter mori 800721 17
23 reactions and 20 genes.

- 2 ATP + L-glutamine + H2O + Bicarbonate => 2 ADP + Carbamoyl phosphate + L-glutamate + 2 H+ + phosphate in the cytosol. Carbamoyl-Phosphate Synthase (Glutamine-Hydrolysing) (EC 6.3.5.5), encoded by CA284_RS12555 and CA284_RS12560.
- L-aspartate + Carbamoyl phosphate => N-Carbamoyl-L-aspartate + H+ + phosphate in the cytosol. aspartate carbamoyltransferase (EC 2.1.3.2), encoded by CA284_RS16165 or CA284_RS16160.
- (S)-dihydroorotate + H2O <=> N-Carbamoyl-L-aspartate + H+ in the cytosol. Dihydroorotase (EC 3.5.2.3), encoded by CA284_RS16850.
- ATP + L-glutamine + H2O + UTP => ADP + CTP + L-glutamate + 2 H+ + phosphate in the cytosol. CTP Synthase (Glutamine) (EC 6.3.4.2), encoded by CA284_RS22715 or CA284_RS11265.
- (S)-dihydroorotate + Ubiquinone-8 => Orotate + Ubiquinol-8 in the cytosol. dihydoorotic acid dehydrogenase (quinone8) (EC 1.3.5.2), encoded by CA284_RS05700.
- Orotate + 5-Phospho-alpha-D-ribose 1-diphosphate => Orotidine 5-phosphate + Diphosphate in the cytosol. Orotidine-5-phosphate pyrophosphate phosphoribosyltransferase (EC 2.4.2.10), encoded by CA284_RS04885.
- H+ + Orotidine 5-phosphate => CO2 + UMP in the cytosol. Orotidine-5-Phosphate Decarboxylase (EC 4.1.1.23), encoded by CA284_RS20110.
- (S)-dihydroorotate + Menaquinone 8 => Menaquinol 8 + Orotate in the cytosol. dihydroorotic acid (menaquinone-8) (EC 1.3.5.2), encoded by CA284_RS05700.
- ATP + Uridine => ADP + H+ + UMP in the cytosol. Uridine Kinase (ATP:Uridine) (EC 2.7.1.213, 2.7.1.48), encoded by CA284_RS23965.
- Cytidine + dCTP => CMP + dCDP + H+ in the cytosol. cytidine kinase (dCTP:Cytidine) (EC 2.7.1.48), encoded by CA284_RS23965.
- Cytidine + dUTP => CMP + dUDP + H+ in the cytosol. cytidine kinase (dUTP:Cytidine) (EC 2.7.1.48), encoded by CA284_RS23965.
- Cytidine + dATP => CMP + dADP + H+ in the cytosol. cytidine kinase (dATP:Cytidine) (EC 2.7.1.48), encoded by CA284_RS23965.
- Cytidine + dGTP => CMP + dGDP + H+ in the cytosol. cytidine kinase (dGTP:Cytidine) (EC 2.7.1.48), encoded by CA284_RS23965.
- Cytidine + dTTP => CMP + dTDP + H+ in the cytosol. cytidine kinase (dTTP:Cytidine) (EC 2.7.1.48), encoded by CA284_RS23965.
- GTP + Uridine => GDP + H+ + UMP in the cytosol. uridine kinase (GTP:Uridine) (EC 2.7.1.48), encoded by CA284_RS23965.
- ITP(3-) + Uridine => H+ + IDP(3-) + UMP in the cytosol. uridine kinase (ITP:Uridine) (EC 2.7.1.48), encoded by CA284_RS23965.
- Uridine + UTP => H+ + UDP + UMP in the cytosol. uridine kinase (UTP:Uridine) (EC 2.7.1.48), encoded by CA284_RS23965.
- dCTP + Uridine => dCDP + H+ + UMP in the cytosol. uridine kinase (dCTP:Uridine) (EC 2.7.1.48), encoded by CA284_RS23965.
- dUTP + Uridine => dUDP + H+ + UMP in the cytosol. uridine kinase (dUTP:Uridine) (EC 2.7.1.48), encoded by CA284_RS23965.
- dATP + Uridine => dADP + H+ + UMP in the cytosol. uridine kinase (dATP:Uridine) (EC 2.7.1.48), encoded by CA284_RS23965.
- dGTP + Uridine => dGDP + H+ + UMP in the cytosol. uridine kinase (dGTP:Uridine) (EC 2.7.1.48), encoded by CA284_RS23965.
- dTTP + Uridine => dTDP + H+ + UMP in the cytosol. uridine kinase (dTTP:Uridine) (EC 2.7.1.48), encoded by CA284_RS23965.
- alpha-D-Ribose 5-phosphate + uracil <=> H2O + Pseudouridine 5-phosphate in the cytosol. yUMP synthetase (EC 4.2.1.70), encoded by (CA284_RS01565 and CA284_RS16520) or ((CA284_RS12485 or CA284_RS09295) and CA284_RS20040 and CA284_RS20390 and CA284_RS16975 and CA284_RS02050 and CA284_RS17215).

Genes: CA284_RS16165, CA284_RS16160, CA284_RS12555, CA284_RS12560, CA284_RS22715, CA284_RS11265, CA284_RS05700, CA284_RS16850, CA284_RS20110, CA284_RS04885, CA284_RS23965, CA284_RS01565, CA284_RS16520, CA284_RS12485, CA284_RS09295, CA284_RS20040, CA284_RS20390, CA284_RS16975, CA284_RS02050, CA284_RS17215